modelKMX_HSA (edkerk/pcSecYeastSpecies): Transport (part 89 of 101)
Organism: an organism or community that the file does not name
21474 reactions and 269 genes.
The model file names no subsystems; reactions are grouped by the subsystem or pathway that their identifiers have in BiGG, VMH, KEGG or MetaCyc, so a group may be only a fragment of its pathway.

- ATP [cytoplasm] + H2O [cytoplasm] + vitamin D2 [extracellular] → H+ [cytoplasm] + ADP [cytoplasm] + phosphate [cytoplasm] + vitamin D2 [cytoplasm]. active diffusion: vitamin D2 [e]=>[c], encoded by KLMA_10655.
- ATP [cytoplasm] + H2O [cytoplasm] + vitamin D2 [cytoplasm] → H+ [cytoplasm] + ADP [cytoplasm] + phosphate [cytoplasm] + vitamin D2 [extracellular]. active diffusion: vitamin D2 [c]=>[e], encoded by KLMA_10655.
- ATP [cytoplasm] + H2O [cytoplasm] + vitamin D2 [extracellular] → H+ [cytoplasm] + ADP [cytoplasm] + phosphate [cytoplasm] + vitamin D2 [cytoplasm]. active diffusion: vitamin D2 [e]=>[c], encoded by KLMA_40244.
- ATP [cytoplasm] + H2O [cytoplasm] + vitamin D2 [cytoplasm] → H+ [cytoplasm] + ADP [cytoplasm] + phosphate [cytoplasm] + vitamin D2 [extracellular]. active diffusion: vitamin D2 [c]=>[e], encoded by KLMA_40244.
- ATP [cytoplasm] + H2O [cytoplasm] + vitamin D2 [extracellular] → H+ [cytoplasm] + ADP [cytoplasm] + phosphate [cytoplasm] + vitamin D2 [cytoplasm]. active diffusion: vitamin D2 [e]=>[c], encoded by KLMA_40245.
- ATP [cytoplasm] + H2O [cytoplasm] + vitamin D2 [cytoplasm] → H+ [cytoplasm] + ADP [cytoplasm] + phosphate [cytoplasm] + vitamin D2 [extracellular]. active diffusion: vitamin D2 [c]=>[e], encoded by KLMA_40245.
- ATP [cytoplasm] + H2O [cytoplasm] + vitamin D2 [extracellular] → H+ [cytoplasm] + ADP [cytoplasm] + phosphate [cytoplasm] + vitamin D2 [cytoplasm]. active diffusion: vitamin D2 [e]=>[c], encoded by KLMA_10653.
- ATP [cytoplasm] + H2O [cytoplasm] + vitamin D2 [cytoplasm] → H+ [cytoplasm] + ADP [cytoplasm] + phosphate [cytoplasm] + vitamin D2 [extracellular]. active diffusion: vitamin D2 [c]=>[e], encoded by KLMA_10653.
- H+ [cytoplasm] + vitamin D2 [extracellular] → H+ [extracellular] + vitamin D2 [cytoplasm]. antiport: H+ vs vitamin D2 [e]<=>[c], encoded by KLMA_30001.
- H+ [extracellular] + vitamin D2 [cytoplasm] → H+ [cytoplasm] + vitamin D2 [extracellular]. antiport: H+ vs vitamin D2 [e]<=>[c], encoded by KLMA_30001.
- H+ [cytoplasm] + vitamin D2 [extracellular] → H+ [extracellular] + vitamin D2 [cytoplasm]. antiport: H+ vs vitamin D2 [e]<=>[c], encoded by KLMA_50001.
- H+ [extracellular] + vitamin D2 [cytoplasm] → H+ [cytoplasm] + vitamin D2 [extracellular]. antiport: H+ vs vitamin D2 [e]<=>[c], encoded by KLMA_50001.
- H+ [cytoplasm] + vitamin D2 [extracellular] → H+ [extracellular] + vitamin D2 [cytoplasm]. antiport: H+ vs vitamin D2 [e]<=>[c], encoded by KLMA_50327.
- H+ [extracellular] + vitamin D2 [cytoplasm] → H+ [cytoplasm] + vitamin D2 [extracellular]. antiport: H+ vs vitamin D2 [e]<=>[c], encoded by KLMA_50327.
- H+ [cytoplasm] + vitamin D2 [extracellular] → H+ [extracellular] + vitamin D2 [cytoplasm]. antiport: H+ vs vitamin D2 [e]<=>[c], encoded by KLMA_60558.
- H+ [extracellular] + vitamin D2 [cytoplasm] → H+ [cytoplasm] + vitamin D2 [extracellular]. antiport: H+ vs vitamin D2 [e]<=>[c], encoded by KLMA_60558.
- H+ [cytoplasm] + vitamin D2 [extracellular] → H+ [extracellular] + vitamin D2 [cytoplasm]. antiport: H+ vs vitamin D2 [e]<=>[c], encoded by KLMA_70001.
- H+ [extracellular] + vitamin D2 [cytoplasm] → H+ [cytoplasm] + vitamin D2 [extracellular]. antiport: H+ vs vitamin D2 [e]<=>[c], encoded by KLMA_70001.
- H+ [cytoplasm] + vitamin D2 [extracellular] → H+ [extracellular] + vitamin D2 [cytoplasm]. antiport: H+ vs vitamin D2 [e]<=>[c], encoded by KLMA_50233.
- H+ [extracellular] + vitamin D2 [cytoplasm] → H+ [cytoplasm] + vitamin D2 [extracellular]. antiport: H+ vs vitamin D2 [e]<=>[c], encoded by KLMA_50233.
- H+ [cytoplasm] + vitamin D2 [extracellular] → H+ [extracellular] + vitamin D2 [cytoplasm]. antiport: H+ vs vitamin D2 [e]<=>[c], encoded by KLMA_30276.
- H+ [extracellular] + vitamin D2 [cytoplasm] → H+ [cytoplasm] + vitamin D2 [extracellular]. antiport: H+ vs vitamin D2 [e]<=>[c], encoded by KLMA_30276.
- H+ [cytoplasm] + vitamin D2 [extracellular] → H+ [extracellular] + vitamin D2 [cytoplasm]. antiport: H+ vs vitamin D2 [e]<=>[c], encoded by KLMA_40096.
- H+ [extracellular] + vitamin D2 [cytoplasm] → H+ [cytoplasm] + vitamin D2 [extracellular]. antiport: H+ vs vitamin D2 [e]<=>[c], encoded by KLMA_40096.
- H+ [cytoplasm] + vitamin D2 [extracellular] → H+ [extracellular] + vitamin D2 [cytoplasm]. antiport: H+ vs vitamin D2 [e]<=>[c], encoded by KLMA_20544.
- H+ [extracellular] + vitamin D2 [cytoplasm] → H+ [cytoplasm] + vitamin D2 [extracellular]. antiport: H+ vs vitamin D2 [e]<=>[c], encoded by KLMA_20544.
- H+ [cytoplasm] + vitamin D2 [extracellular] → H+ [extracellular] + vitamin D2 [cytoplasm]. antiport: H+ vs vitamin D2 [e]<=>[c], encoded by KLMA_20151.
- H+ [extracellular] + vitamin D2 [cytoplasm] → H+ [cytoplasm] + vitamin D2 [extracellular]. antiport: H+ vs vitamin D2 [e]<=>[c], encoded by KLMA_20151.
- H+ [cytoplasm] + vitamin D2 [extracellular] → H+ [extracellular] + vitamin D2 [cytoplasm]. antiport: H+ vs vitamin D2 [e]<=>[c], encoded by KLMA_80174.
- H+ [extracellular] + vitamin D2 [cytoplasm] → H+ [cytoplasm] + vitamin D2 [extracellular]. antiport: H+ vs vitamin D2 [e]<=>[c], encoded by KLMA_80174.
- H+ [cytoplasm] + vitamin D2 [extracellular] → H+ [extracellular] + vitamin D2 [cytoplasm]. antiport: H+ vs vitamin D2 [e]<=>[c], encoded by KLMA_40084.
- H+ [extracellular] + vitamin D2 [cytoplasm] → H+ [cytoplasm] + vitamin D2 [extracellular]. antiport: H+ vs vitamin D2 [e]<=>[c], encoded by KLMA_40084.
- H+ [cytoplasm] + vitamin D2 [extracellular] → H+ [extracellular] + vitamin D2 [cytoplasm]. antiport: H+ vs vitamin D2 [e]<=>[c], encoded by KLMA_50139.
- H+ [extracellular] + vitamin D2 [cytoplasm] → H+ [cytoplasm] + vitamin D2 [extracellular]. antiport: H+ vs vitamin D2 [e]<=>[c], encoded by KLMA_50139.
- H+ [cytoplasm] + vitamin D2 [extracellular] → H+ [extracellular] + vitamin D2 [cytoplasm]. antiport: H+ vs vitamin D2 [e]<=>[c], encoded by KLMA_10519.
- H+ [extracellular] + vitamin D2 [cytoplasm] → H+ [cytoplasm] + vitamin D2 [extracellular]. antiport: H+ vs vitamin D2 [e]<=>[c], encoded by KLMA_10519.
- H+ [cytoplasm] + vitamin D2 [extracellular] → H+ [extracellular] + vitamin D2 [cytoplasm]. antiport: H+ vs vitamin D2 [e]<=>[c], encoded by KLMA_10008.
- H+ [extracellular] + vitamin D2 [cytoplasm] → H+ [cytoplasm] + vitamin D2 [extracellular]. antiport: H+ vs vitamin D2 [e]<=>[c], encoded by KLMA_10008.
- H+ [cytoplasm] + vitamin D2 [extracellular] → H+ [extracellular] + vitamin D2 [cytoplasm]. antiport: H+ vs vitamin D2 [e]<=>[c], encoded by KLMA_10010.
- H+ [extracellular] + vitamin D2 [cytoplasm] → H+ [cytoplasm] + vitamin D2 [extracellular]. antiport: H+ vs vitamin D2 [e]<=>[c], encoded by KLMA_10010.
- H+ [cytoplasm] + vitamin D2 [extracellular] → H+ [extracellular] + vitamin D2 [cytoplasm]. antiport: H+ vs vitamin D2 [e]<=>[c], encoded by KLMA_40087.
- H+ [extracellular] + vitamin D2 [cytoplasm] → H+ [cytoplasm] + vitamin D2 [extracellular]. antiport: H+ vs vitamin D2 [e]<=>[c], encoded by KLMA_40087.
- H+ [cytoplasm] + vitamin D2 [extracellular] → H+ [extracellular] + vitamin D2 [cytoplasm]. antiport: H+ vs vitamin D2 [e]<=>[c], encoded by KLMA_10789.
- H+ [extracellular] + vitamin D2 [cytoplasm] → H+ [cytoplasm] + vitamin D2 [extracellular]. antiport: H+ vs vitamin D2 [e]<=>[c], encoded by KLMA_10789.
- H+ [cytoplasm] + vitamin D2 [extracellular] → H+ [extracellular] + vitamin D2 [cytoplasm]. antiport: H+ vs vitamin D2 [e]<=>[c], encoded by KLMA_40627.
- H+ [extracellular] + vitamin D2 [cytoplasm] → H+ [cytoplasm] + vitamin D2 [extracellular]. antiport: H+ vs vitamin D2 [e]<=>[c], encoded by KLMA_40627.
- H+ [cytoplasm] + vitamin D2 [extracellular] → H+ [extracellular] + vitamin D2 [cytoplasm]. antiport: H+ vs vitamin D2 [e]<=>[c], encoded by KLMA_80071.
- H+ [extracellular] + vitamin D2 [cytoplasm] → H+ [cytoplasm] + vitamin D2 [extracellular]. antiport: H+ vs vitamin D2 [e]<=>[c], encoded by KLMA_80071.
- H+ [cytoplasm] + vitamin D2 [extracellular] → H+ [extracellular] + vitamin D2 [cytoplasm]. antiport: H+ vs vitamin D2 [e]<=>[c], encoded by KLMA_10009.
- H+ [extracellular] + vitamin D2 [cytoplasm] → H+ [cytoplasm] + vitamin D2 [extracellular]. antiport: H+ vs vitamin D2 [e]<=>[c], encoded by KLMA_10009.
- ATP [cytoplasm] + H2O [cytoplasm] + zymosterol [cytoplasm] → H+ [cytoplasm] + ADP [cytoplasm] + phosphate [cytoplasm] + zymosterol [extracellular]. active diffusion: zymosterol [c]=>[e], encoded by KLMA_20644.
- ATP [cytoplasm] + H2O [cytoplasm] + zymosterol [extracellular] → H+ [cytoplasm] + ADP [cytoplasm] + phosphate [cytoplasm] + zymosterol [cytoplasm]. active diffusion: zymosterol [e]=>[c], encoded by KLMA_10655.
- ATP [cytoplasm] + H2O [cytoplasm] + zymosterol [cytoplasm] → H+ [cytoplasm] + ADP [cytoplasm] + phosphate [cytoplasm] + zymosterol [extracellular]. active diffusion: zymosterol [c]=>[e], encoded by KLMA_50118.
- ATP [cytoplasm] + H2O [cytoplasm] + zymosterol [extracellular] → H+ [cytoplasm] + ADP [cytoplasm] + phosphate [cytoplasm] + zymosterol [cytoplasm]. active diffusion: zymosterol [e]=>[c], encoded by KLMA_40244.
- ATP [cytoplasm] + H2O [cytoplasm] + zymosterol [cytoplasm] → H+ [cytoplasm] + ADP [cytoplasm] + phosphate [cytoplasm] + zymosterol [extracellular]. active diffusion: zymosterol [c]=>[e], encoded by KLMA_70191.
- ATP [cytoplasm] + H2O [cytoplasm] + zymosterol [extracellular] → H+ [cytoplasm] + ADP [cytoplasm] + phosphate [cytoplasm] + zymosterol [cytoplasm]. active diffusion: zymosterol [e]=>[c], encoded by KLMA_40245.
- ATP [cytoplasm] + H2O [cytoplasm] + zymosterol [cytoplasm] → H+ [cytoplasm] + ADP [cytoplasm] + phosphate [cytoplasm] + zymosterol [extracellular]. active diffusion: zymosterol [c]=>[e], encoded by KLMA_10710.
- ATP [cytoplasm] + H2O [cytoplasm] + zymosterol [extracellular] → H+ [cytoplasm] + ADP [cytoplasm] + phosphate [cytoplasm] + zymosterol [cytoplasm]. active diffusion: zymosterol [e]=>[c], encoded by KLMA_10653.
- ATP [cytoplasm] + H2O [cytoplasm] + zymosterol [cytoplasm] → H+ [cytoplasm] + ADP [cytoplasm] + phosphate [cytoplasm] + zymosterol [extracellular]. active diffusion: zymosterol [c]=>[e], encoded by KLMA_50290.
- zymosterol [extracellular] → zymosterol [cytoplasm]. diffusion: zymosterol [e]<=>[c], encoded by KLMA_50573.
- zymosterol [cytoplasm] → zymosterol [extracellular]. diffusion: zymosterol [e]<=>[c], encoded by KLMA_50573.
- H+ [extracellular] + (R)-pantothenate [extracellular] → H+ [cytoplasm] + (R)-pantothenate [cytoplasm]. symport: (R)-pantothenate, H+ [e]=>[c], encoded by KLMA_10475.
- H+ [cytoplasm] + (R)-pantothenate [cytoplasm] → H+ [extracellular] + (R)-pantothenate [extracellular]. symport: (R)-pantothenate, H+ [e]=>[c], encoded by KLMA_10475.
- H+ [extracellular] + (R)-pantothenate [extracellular] → H+ [cytoplasm] + (R)-pantothenate [cytoplasm]. symport: (R)-pantothenate, H+ [e]=>[c], encoded by KLMA_50278.
- H+ [cytoplasm] + (R)-pantothenate [cytoplasm] → H+ [extracellular] + (R)-pantothenate [extracellular]. symport: (R)-pantothenate, H+ [e]=>[c], encoded by KLMA_50278.
- H+ [extracellular] + (R)-pantothenate [extracellular] → H+ [cytoplasm] + (R)-pantothenate [cytoplasm]. symport: (R)-pantothenate, H+ [e]=>[c], encoded by KLMA_10831.
- H+ [cytoplasm] + (R)-pantothenate [cytoplasm] → H+ [extracellular] + (R)-pantothenate [extracellular]. symport: (R)-pantothenate, H+ [e]=>[c], encoded by KLMA_10831.
- H+ [extracellular] + (R)-pantothenate [extracellular] → H+ [cytoplasm] + (R)-pantothenate [cytoplasm]. symport: (R)-pantothenate, H+ [e]=>[c], encoded by KLMA_40019.
- H+ [cytoplasm] + (R)-pantothenate [cytoplasm] → H+ [extracellular] + (R)-pantothenate [extracellular]. symport: (R)-pantothenate, H+ [e]=>[c], encoded by KLMA_40019.
- H+ [extracellular] + (R)-pantothenate [extracellular] → H+ [cytoplasm] + (R)-pantothenate [cytoplasm]. symport: (R)-pantothenate, H+ [e]=>[c], encoded by KLMA_10635.
- H+ [cytoplasm] + (R)-pantothenate [cytoplasm] → H+ [extracellular] + (R)-pantothenate [extracellular]. symport: (R)-pantothenate, H+ [e]=>[c], encoded by KLMA_10635.
- H+ [extracellular] + (R)-pantothenate [extracellular] → H+ [cytoplasm] + (R)-pantothenate [cytoplasm]. symport: (R)-pantothenate, H+ [e]=>[c], encoded by KLMA_60414.
- H+ [cytoplasm] + (R)-pantothenate [cytoplasm] → H+ [extracellular] + (R)-pantothenate [extracellular]. symport: (R)-pantothenate, H+ [e]=>[c], encoded by KLMA_60414.
- H+ [extracellular] + (R)-pantothenate [extracellular] → H+ [cytoplasm] + (R)-pantothenate [cytoplasm]. symport: (R)-pantothenate, H+ [e]=>[c], encoded by KLMA_10370.
- H+ [cytoplasm] + (R)-pantothenate [cytoplasm] → H+ [extracellular] + (R)-pantothenate [extracellular]. symport: (R)-pantothenate, H+ [e]=>[c], encoded by KLMA_10370.
- H+ [extracellular] + (R)-pantothenate [extracellular] → H+ [cytoplasm] + (R)-pantothenate [cytoplasm]. symport: (R)-pantothenate, H+ [e]=>[c], encoded by KLMA_20826.
- H+ [cytoplasm] + (R)-pantothenate [cytoplasm] → H+ [extracellular] + (R)-pantothenate [extracellular]. symport: (R)-pantothenate, H+ [e]=>[c], encoded by KLMA_20826.
- H+ [extracellular] + (R)-pantothenate [extracellular] → H+ [cytoplasm] + (R)-pantothenate [cytoplasm]. symport: (R)-pantothenate, H+ [e]=>[c], encoded by KLMA_20284.
- H+ [cytoplasm] + (R)-pantothenate [cytoplasm] → H+ [extracellular] + (R)-pantothenate [extracellular]. symport: (R)-pantothenate, H+ [e]=>[c], encoded by KLMA_20284.
- H+ [extracellular] + (R)-pantothenate [extracellular] → H+ [cytoplasm] + (R)-pantothenate [cytoplasm]. symport: (R)-pantothenate, H+ [e]=>[c], encoded by KLMA_40006.
- H+ [cytoplasm] + (R)-pantothenate [cytoplasm] → H+ [extracellular] + (R)-pantothenate [extracellular]. symport: (R)-pantothenate, H+ [e]=>[c], encoded by KLMA_40006.
- H+ [extracellular] + (R)-pantothenate [extracellular] → H+ [cytoplasm] + (R)-pantothenate [cytoplasm]. symport: (R)-pantothenate, H+ [e]=>[c], encoded by KLMA_50121.
- H+ [cytoplasm] + (R)-pantothenate [cytoplasm] → H+ [extracellular] + (R)-pantothenate [extracellular]. symport: (R)-pantothenate, H+ [e]=>[c], encoded by KLMA_50121.
- H+ [extracellular] + (R)-pantothenate [extracellular] → H+ [cytoplasm] + (R)-pantothenate [cytoplasm]. symport: (R)-pantothenate, H+ [e]=>[c], encoded by KLMA_50332.
- H+ [cytoplasm] + (R)-pantothenate [cytoplasm] → H+ [extracellular] + (R)-pantothenate [extracellular]. symport: (R)-pantothenate, H+ [e]=>[c], encoded by KLMA_50332.
- H+ [extracellular] + (R)-pantothenate [extracellular] → H+ [cytoplasm] + (R)-pantothenate [cytoplasm]. symport: (R)-pantothenate, H+ [e]=>[c], encoded by KLMA_80074.
- H+ [cytoplasm] + (R)-pantothenate [cytoplasm] → H+ [extracellular] + (R)-pantothenate [extracellular]. symport: (R)-pantothenate, H+ [e]=>[c], encoded by KLMA_80074.
- 2 H+ [extracellular] + urea [extracellular] → 2 H+ [cytoplasm] + urea [cytoplasm]. symport: 2 H+, urea [e]<=>[c], encoded by KLMA_30305.
- 2 H+ [cytoplasm] + urea [cytoplasm] → 2 H+ [extracellular] + urea [extracellular]. symport: 2 H+, urea [e]<=>[c], encoded by KLMA_30305.
- 2 H+ [extracellular] + urea [extracellular] → 2 H+ [cytoplasm] + urea [cytoplasm]. symport: 2 H+, urea [e]<=>[c], encoded by KLMA_40009.
- 2 H+ [cytoplasm] + urea [cytoplasm] → 2 H+ [extracellular] + urea [extracellular]. symport: 2 H+, urea [e]<=>[c], encoded by KLMA_40009.
- H+ [extracellular] + 8-amino-7-oxononanoate [extracellular] → H+ [cytoplasm] + 8-amino-7-oxononanoate [cytoplasm]. symport: 8-amino-7-oxononanoate, H+[e]<=>[c], encoded by KLMA_20833.
- H+ [cytoplasm] + 8-amino-7-oxononanoate [cytoplasm] → H+ [extracellular] + 8-amino-7-oxononanoate [extracellular]. symport: 8-amino-7-oxononanoate, H+[e]<=>[c], encoded by KLMA_20833.
- H+ [extracellular] + 8-amino-7-oxononanoate [extracellular] → H+ [cytoplasm] + 8-amino-7-oxononanoate [cytoplasm]. symport: 8-amino-7-oxononanoate, H+[e]<=>[c], encoded by KLMA_50637.
- H+ [cytoplasm] + 8-amino-7-oxononanoate [cytoplasm] → H+ [extracellular] + 8-amino-7-oxononanoate [extracellular]. symport: 8-amino-7-oxononanoate, H+[e]<=>[c], encoded by KLMA_50637.
- H+ [extracellular] + 8-amino-7-oxononanoate [extracellular] → H+ [cytoplasm] + 8-amino-7-oxononanoate [cytoplasm]. symport: 8-amino-7-oxononanoate, H+[e]<=>[c], encoded by KLMA_10106.
- H+ [cytoplasm] + 8-amino-7-oxononanoate [cytoplasm] → H+ [extracellular] + 8-amino-7-oxononanoate [extracellular]. symport: 8-amino-7-oxononanoate, H+[e]<=>[c], encoded by KLMA_10106.
- H+ [extracellular] + 8-amino-7-oxononanoate [extracellular] → H+ [cytoplasm] + 8-amino-7-oxononanoate [cytoplasm]. symport: 8-amino-7-oxononanoate, H+[e]<=>[c], encoded by KLMA_60074.
- H+ [cytoplasm] + 8-amino-7-oxononanoate [cytoplasm] → H+ [extracellular] + 8-amino-7-oxononanoate [extracellular]. symport: 8-amino-7-oxononanoate, H+[e]<=>[c], encoded by KLMA_60074.
- H+ [extracellular] + 8-amino-7-oxononanoate [extracellular] → H+ [cytoplasm] + 8-amino-7-oxononanoate [cytoplasm]. symport: 8-amino-7-oxononanoate, H+[e]<=>[c], encoded by KLMA_10394.
- H+ [cytoplasm] + 8-amino-7-oxononanoate [cytoplasm] → H+ [extracellular] + 8-amino-7-oxononanoate [extracellular]. symport: 8-amino-7-oxononanoate, H+[e]<=>[c], encoded by KLMA_10394.
- H+ [extracellular] + 8-amino-7-oxononanoate [extracellular] → H+ [cytoplasm] + 8-amino-7-oxononanoate [cytoplasm]. symport: 8-amino-7-oxononanoate, H+[e]<=>[c], encoded by KLMA_10071.
- H+ [cytoplasm] + 8-amino-7-oxononanoate [cytoplasm] → H+ [extracellular] + 8-amino-7-oxononanoate [extracellular]. symport: 8-amino-7-oxononanoate, H+[e]<=>[c], encoded by KLMA_10071.
- H+ [extracellular] + 8-amino-7-oxononanoate [extracellular] → H+ [cytoplasm] + 8-amino-7-oxononanoate [cytoplasm]. symport: 8-amino-7-oxononanoate, H+[e]<=>[c], encoded by KLMA_80054.
- H+ [cytoplasm] + 8-amino-7-oxononanoate [cytoplasm] → H+ [extracellular] + 8-amino-7-oxononanoate [extracellular]. symport: 8-amino-7-oxononanoate, H+[e]<=>[c], encoded by KLMA_80054.
- H+ [extracellular] + 8-amino-7-oxononanoate [extracellular] → H+ [cytoplasm] + 8-amino-7-oxononanoate [cytoplasm]. symport: 8-amino-7-oxononanoate, H+[e]<=>[c], encoded by KLMA_30509.
- H+ [cytoplasm] + 8-amino-7-oxononanoate [cytoplasm] → H+ [extracellular] + 8-amino-7-oxononanoate [extracellular]. symport: 8-amino-7-oxononanoate, H+[e]<=>[c], encoded by KLMA_30509.
- H+ [extracellular] + 8-amino-7-oxononanoate [extracellular] → H+ [cytoplasm] + 8-amino-7-oxononanoate [cytoplasm]. symport: 8-amino-7-oxononanoate, H+[e]<=>[c], encoded by KLMA_10107.
- H+ [cytoplasm] + 8-amino-7-oxononanoate [cytoplasm] → H+ [extracellular] + 8-amino-7-oxononanoate [extracellular]. symport: 8-amino-7-oxononanoate, H+[e]<=>[c], encoded by KLMA_10107.
- H+ [extracellular] + 8-amino-7-oxononanoate [extracellular] → H+ [cytoplasm] + 8-amino-7-oxononanoate [cytoplasm]. symport: 8-amino-7-oxononanoate, H+[e]<=>[c], encoded by KLMA_30073.
- H+ [cytoplasm] + 8-amino-7-oxononanoate [cytoplasm] → H+ [extracellular] + 8-amino-7-oxononanoate [extracellular]. symport: 8-amino-7-oxononanoate, H+[e]<=>[c], encoded by KLMA_30073.
- H+ [extracellular] + 8-amino-7-oxononanoate [extracellular] → H+ [cytoplasm] + 8-amino-7-oxononanoate [cytoplasm]. symport: 8-amino-7-oxononanoate, H+[e]<=>[c], encoded by KLMA_50040.
- H+ [cytoplasm] + 8-amino-7-oxononanoate [cytoplasm] → H+ [extracellular] + 8-amino-7-oxononanoate [extracellular]. symport: 8-amino-7-oxononanoate, H+[e]<=>[c], encoded by KLMA_50040.
- H+ [extracellular] + 8-amino-7-oxononanoate [extracellular] → H+ [cytoplasm] + 8-amino-7-oxononanoate [cytoplasm]. symport: 8-amino-7-oxononanoate, H+[e]<=>[c], encoded by KLMA_30017.
- H+ [cytoplasm] + 8-amino-7-oxononanoate [cytoplasm] → H+ [extracellular] + 8-amino-7-oxononanoate [extracellular]. symport: 8-amino-7-oxononanoate, H+[e]<=>[c], encoded by KLMA_30017.
- H+ [extracellular] + 8-amino-7-oxononanoate [extracellular] → H+ [cytoplasm] + 8-amino-7-oxononanoate [cytoplasm]. symport: 8-amino-7-oxononanoate, H+[e]<=>[c], encoded by KLMA_60221.
- H+ [cytoplasm] + 8-amino-7-oxononanoate [cytoplasm] → H+ [extracellular] + 8-amino-7-oxononanoate [extracellular]. symport: 8-amino-7-oxononanoate, H+[e]<=>[c], encoded by KLMA_60221.
- H+ [extracellular] + 8-amino-7-oxononanoate [extracellular] → H+ [cytoplasm] + 8-amino-7-oxononanoate [cytoplasm]. symport: 8-amino-7-oxononanoate, H+[e]<=>[c], encoded by KLMA_50232.
- H+ [cytoplasm] + 8-amino-7-oxononanoate [cytoplasm] → H+ [extracellular] + 8-amino-7-oxononanoate [extracellular]. symport: 8-amino-7-oxononanoate, H+[e]<=>[c], encoded by KLMA_50232.
- H+ [extracellular] + 8-amino-7-oxononanoate [extracellular] → H+ [cytoplasm] + 8-amino-7-oxononanoate [cytoplasm]. symport: 8-amino-7-oxononanoate, H+[e]<=>[c], encoded by KLMA_30352.
- H+ [cytoplasm] + 8-amino-7-oxononanoate [cytoplasm] → H+ [extracellular] + 8-amino-7-oxononanoate [extracellular]. symport: 8-amino-7-oxononanoate, H+[e]<=>[c], encoded by KLMA_30352.
- H+ [extracellular] + 8-amino-7-oxononanoate [extracellular] → H+ [cytoplasm] + 8-amino-7-oxononanoate [cytoplasm]. symport: 8-amino-7-oxononanoate, H+[e]<=>[c], encoded by KLMA_50507.
- H+ [cytoplasm] + 8-amino-7-oxononanoate [cytoplasm] → H+ [extracellular] + 8-amino-7-oxononanoate [extracellular]. symport: 8-amino-7-oxononanoate, H+[e]<=>[c], encoded by KLMA_50507.
- H+ [extracellular] + 8-amino-7-oxononanoate [extracellular] → H+ [cytoplasm] + 8-amino-7-oxononanoate [cytoplasm]. symport: 8-amino-7-oxononanoate, H+[e]<=>[c], encoded by KLMA_10532.
- H+ [cytoplasm] + 8-amino-7-oxononanoate [cytoplasm] → H+ [extracellular] + 8-amino-7-oxononanoate [extracellular]. symport: 8-amino-7-oxononanoate, H+[e]<=>[c], encoded by KLMA_10532.
- H+ [extracellular] + 8-amino-7-oxononanoate [extracellular] → H+ [cytoplasm] + 8-amino-7-oxononanoate [cytoplasm]. symport: 8-amino-7-oxononanoate, H+[e]<=>[c], encoded by KLMA_10386.
- H+ [cytoplasm] + 8-amino-7-oxononanoate [cytoplasm] → H+ [extracellular] + 8-amino-7-oxononanoate [extracellular]. symport: 8-amino-7-oxononanoate, H+[e]<=>[c], encoded by KLMA_10386.
- H+ [extracellular] + 8-amino-7-oxononanoate [extracellular] → H+ [cytoplasm] + 8-amino-7-oxononanoate [cytoplasm]. symport: 8-amino-7-oxononanoate, H+[e]<=>[c], encoded by KLMA_70384.
- H+ [cytoplasm] + 8-amino-7-oxononanoate [cytoplasm] → H+ [extracellular] + 8-amino-7-oxononanoate [extracellular]. symport: 8-amino-7-oxononanoate, H+[e]<=>[c], encoded by KLMA_70384.
- H+ [extracellular] + 8-amino-7-oxononanoate [extracellular] → H+ [cytoplasm] + 8-amino-7-oxononanoate [cytoplasm]. symport: 8-amino-7-oxononanoate, H+[e]<=>[c], encoded by KLMA_80006.
- H+ [cytoplasm] + 8-amino-7-oxononanoate [cytoplasm] → H+ [extracellular] + 8-amino-7-oxononanoate [extracellular]. symport: 8-amino-7-oxononanoate, H+[e]<=>[c], encoded by KLMA_80006.
- H+ [extracellular] + 8-amino-7-oxononanoate [extracellular] → H+ [cytoplasm] + 8-amino-7-oxononanoate [cytoplasm]. symport: 8-amino-7-oxononanoate, H+[e]<=>[c], encoded by KLMA_80007.
- H+ [cytoplasm] + 8-amino-7-oxononanoate [cytoplasm] → H+ [extracellular] + 8-amino-7-oxononanoate [extracellular]. symport: 8-amino-7-oxononanoate, H+[e]<=>[c], encoded by KLMA_80007.
- H+ [extracellular] + 8-amino-7-oxononanoate [extracellular] → H+ [cytoplasm] + 8-amino-7-oxononanoate [cytoplasm]. symport: 8-amino-7-oxononanoate, H+[e]<=>[c], encoded by KLMA_70214.
- H+ [cytoplasm] + 8-amino-7-oxononanoate [cytoplasm] → H+ [extracellular] + 8-amino-7-oxononanoate [extracellular]. symport: 8-amino-7-oxononanoate, H+[e]<=>[c], encoded by KLMA_70214.
- H+ [extracellular] + 8-amino-7-oxononanoate [extracellular] → H+ [cytoplasm] + 8-amino-7-oxononanoate [cytoplasm]. symport: 8-amino-7-oxononanoate, H+[e]<=>[c], encoded by KLMA_10102.
- H+ [cytoplasm] + 8-amino-7-oxononanoate [cytoplasm] → H+ [extracellular] + 8-amino-7-oxononanoate [extracellular]. symport: 8-amino-7-oxononanoate, H+[e]<=>[c], encoded by KLMA_10102.
- H+ [extracellular] + 8-amino-7-oxononanoate [extracellular] → H+ [cytoplasm] + 8-amino-7-oxononanoate [cytoplasm]. symport: 8-amino-7-oxononanoate, H+[e]<=>[c], encoded by KLMA_70424.
- H+ [cytoplasm] + 8-amino-7-oxononanoate [cytoplasm] → H+ [extracellular] + 8-amino-7-oxononanoate [extracellular]. symport: 8-amino-7-oxononanoate, H+[e]<=>[c], encoded by KLMA_70424.
- H+ [extracellular] + 8-amino-7-oxononanoate [extracellular] → H+ [cytoplasm] + 8-amino-7-oxononanoate [cytoplasm]. symport: 8-amino-7-oxononanoate, H+[e]<=>[c], encoded by KLMA_80233.
- H+ [cytoplasm] + 8-amino-7-oxononanoate [cytoplasm] → H+ [extracellular] + 8-amino-7-oxononanoate [extracellular]. symport: 8-amino-7-oxononanoate, H+[e]<=>[c], encoded by KLMA_80233.
- H+ [extracellular] + 8-amino-7-oxononanoate [extracellular] → H+ [cytoplasm] + 8-amino-7-oxononanoate [cytoplasm]. symport: 8-amino-7-oxononanoate, H+[e]<=>[c], encoded by KLMA_70152.
- H+ [cytoplasm] + 8-amino-7-oxononanoate [cytoplasm] → H+ [extracellular] + 8-amino-7-oxononanoate [extracellular]. symport: 8-amino-7-oxononanoate, H+[e]<=>[c], encoded by KLMA_70152.
- H+ [extracellular] + 8-amino-7-oxononanoate [extracellular] → H+ [cytoplasm] + 8-amino-7-oxononanoate [cytoplasm]. symport: 8-amino-7-oxononanoate, H+[e]<=>[c], encoded by KLMA_80122.
- H+ [cytoplasm] + 8-amino-7-oxononanoate [cytoplasm] → H+ [extracellular] + 8-amino-7-oxononanoate [extracellular]. symport: 8-amino-7-oxononanoate, H+[e]<=>[c], encoded by KLMA_80122.
- H+ [extracellular] + 8-amino-7-oxononanoate [extracellular] → H+ [cytoplasm] + 8-amino-7-oxononanoate [cytoplasm]. symport: 8-amino-7-oxononanoate, H+[e]<=>[c], encoded by KLMA_40123.
- H+ [cytoplasm] + 8-amino-7-oxononanoate [cytoplasm] → H+ [extracellular] + 8-amino-7-oxononanoate [extracellular]. symport: 8-amino-7-oxononanoate, H+[e]<=>[c], encoded by KLMA_40123.
- H+ [extracellular] + 8-amino-7-oxononanoate [extracellular] → H+ [cytoplasm] + 8-amino-7-oxononanoate [cytoplasm]. symport: 8-amino-7-oxononanoate, H+[e]<=>[c], encoded by KLMA_10005.
- H+ [cytoplasm] + 8-amino-7-oxononanoate [cytoplasm] → H+ [extracellular] + 8-amino-7-oxononanoate [extracellular]. symport: 8-amino-7-oxononanoate, H+[e]<=>[c], encoded by KLMA_10005.
- alpha-D-glucose [extracellular] + H+ [extracellular] → H+ [cytoplasm] + alpha-D-glucose [cytoplasm]. symport: alpha-D-glucose, H+ [e]<=>[c], encoded by KLMA_50362.
- H+ [cytoplasm] + alpha-D-glucose [cytoplasm] → alpha-D-glucose [extracellular] + H+ [extracellular]. symport: alpha-D-glucose, H+ [e]<=>[c], encoded by KLMA_50362.
- alpha-D-glucose [extracellular] + H+ [extracellular] → H+ [cytoplasm] + alpha-D-glucose [cytoplasm]. symport: alpha-D-glucose, H+ [e]<=>[c], encoded by KLMA_20402.
- H+ [cytoplasm] + alpha-D-glucose [cytoplasm] → alpha-D-glucose [extracellular] + H+ [extracellular]. symport: alpha-D-glucose, H+ [e]<=>[c], encoded by KLMA_20402.
- alpha-D-glucose [extracellular] + H+ [extracellular] → H+ [cytoplasm] + alpha-D-glucose [cytoplasm]. symport: alpha-D-glucose, H+ [e]<=>[c], encoded by KLMA_20580.
- H+ [cytoplasm] + alpha-D-glucose [cytoplasm] → alpha-D-glucose [extracellular] + H+ [extracellular]. symport: alpha-D-glucose, H+ [e]<=>[c], encoded by KLMA_20580.
- alpha-D-glucose [extracellular] + H+ [extracellular] → H+ [cytoplasm] + alpha-D-glucose [cytoplasm]. symport: alpha-D-glucose, H+ [e]<=>[c], encoded by KLMA_70050.
- H+ [cytoplasm] + alpha-D-glucose [cytoplasm] → alpha-D-glucose [extracellular] + H+ [extracellular]. symport: alpha-D-glucose, H+ [e]<=>[c], encoded by KLMA_70050.
- alpha-D-glucose [extracellular] + H+ [extracellular] → H+ [cytoplasm] + alpha-D-glucose [cytoplasm]. symport: alpha-D-glucose, H+ [e]<=>[c], encoded by KLMA_20830.
- H+ [cytoplasm] + alpha-D-glucose [cytoplasm] → alpha-D-glucose [extracellular] + H+ [extracellular]. symport: alpha-D-glucose, H+ [e]<=>[c], encoded by KLMA_20830.
- alpha-D-glucose [extracellular] + H+ [extracellular] → H+ [cytoplasm] + alpha-D-glucose [cytoplasm]. symport: alpha-D-glucose, H+ [e]<=>[c], encoded by KLMA_30010.
- H+ [cytoplasm] + alpha-D-glucose [cytoplasm] → alpha-D-glucose [extracellular] + H+ [extracellular]. symport: alpha-D-glucose, H+ [e]<=>[c], encoded by KLMA_30010.
- alpha-D-glucose [extracellular] + H+ [extracellular] → H+ [cytoplasm] + alpha-D-glucose [cytoplasm]. symport: alpha-D-glucose, H+ [e]<=>[c], encoded by KLMA_30728.
- H+ [cytoplasm] + alpha-D-glucose [cytoplasm] → alpha-D-glucose [extracellular] + H+ [extracellular]. symport: alpha-D-glucose, H+ [e]<=>[c], encoded by KLMA_30728.
- alpha-D-glucose [extracellular] + H+ [extracellular] → H+ [cytoplasm] + alpha-D-glucose [cytoplasm]. symport: alpha-D-glucose, H+ [e]<=>[c], encoded by KLMA_80005.
- H+ [cytoplasm] + alpha-D-glucose [cytoplasm] → alpha-D-glucose [extracellular] + H+ [extracellular]. symport: alpha-D-glucose, H+ [e]<=>[c], encoded by KLMA_80005.
- alpha-D-glucose [extracellular] + H+ [extracellular] → H+ [cytoplasm] + alpha-D-glucose [cytoplasm]. symport: alpha-D-glucose, H+ [e]<=>[c], encoded by KLMA_20638.
- H+ [cytoplasm] + alpha-D-glucose [cytoplasm] → alpha-D-glucose [extracellular] + H+ [extracellular]. symport: alpha-D-glucose, H+ [e]<=>[c], encoded by KLMA_20638.
- alpha-D-glucose [extracellular] + H+ [extracellular] → H+ [cytoplasm] + alpha-D-glucose [cytoplasm]. symport: alpha-D-glucose, H+ [e]<=>[c], encoded by KLMA_50363.
- H+ [cytoplasm] + alpha-D-glucose [cytoplasm] → alpha-D-glucose [extracellular] + H+ [extracellular]. symport: alpha-D-glucose, H+ [e]<=>[c], encoded by KLMA_50363.
- alpha-D-glucose [extracellular] + H+ [extracellular] → H+ [cytoplasm] + alpha-D-glucose [cytoplasm]. symport: alpha-D-glucose, H+ [e]<=>[c], encoded by KLMA_10545.
- H+ [cytoplasm] + alpha-D-glucose [cytoplasm] → alpha-D-glucose [extracellular] + H+ [extracellular]. symport: alpha-D-glucose, H+ [e]<=>[c], encoded by KLMA_10545.
- alpha-D-glucose [extracellular] + H+ [extracellular] → H+ [cytoplasm] + alpha-D-glucose [cytoplasm]. symport: alpha-D-glucose, H+ [e]<=>[c], encoded by KLMA_50364.
- H+ [cytoplasm] + alpha-D-glucose [cytoplasm] → alpha-D-glucose [extracellular] + H+ [extracellular]. symport: alpha-D-glucose, H+ [e]<=>[c], encoded by KLMA_50364.
- alpha-D-glucose [extracellular] + H+ [extracellular] → H+ [cytoplasm] + alpha-D-glucose [cytoplasm]. symport: alpha-D-glucose, H+ [e]<=>[c], encoded by KLMA_60507.
- H+ [cytoplasm] + alpha-D-glucose [cytoplasm] → alpha-D-glucose [extracellular] + H+ [extracellular]. symport: alpha-D-glucose, H+ [e]<=>[c], encoded by KLMA_60507.
- alpha-D-glucose [extracellular] + H+ [extracellular] → H+ [cytoplasm] + alpha-D-glucose [cytoplasm]. symport: alpha-D-glucose, H+ [e]<=>[c], encoded by KLMA_30607.
- H+ [cytoplasm] + alpha-D-glucose [cytoplasm] → alpha-D-glucose [extracellular] + H+ [extracellular]. symport: alpha-D-glucose, H+ [e]<=>[c], encoded by KLMA_30607.
- alpha-D-glucose [extracellular] + H+ [extracellular] → H+ [cytoplasm] + alpha-D-glucose [cytoplasm]. symport: alpha-D-glucose, H+ [e]<=>[c], encoded by KLMA_60180.
- H+ [cytoplasm] + alpha-D-glucose [cytoplasm] → alpha-D-glucose [extracellular] + H+ [extracellular]. symport: alpha-D-glucose, H+ [e]<=>[c], encoded by KLMA_60180.
- alpha-D-glucose [extracellular] + H+ [extracellular] → H+ [cytoplasm] + alpha-D-glucose [cytoplasm]. symport: alpha-D-glucose, H+ [e]<=>[c], encoded by KLMA_70145.
- H+ [cytoplasm] + alpha-D-glucose [cytoplasm] → alpha-D-glucose [extracellular] + H+ [extracellular]. symport: alpha-D-glucose, H+ [e]<=>[c], encoded by KLMA_70145.
- alpha-D-glucose [extracellular] + H+ [extracellular] → H+ [cytoplasm] + alpha-D-glucose [cytoplasm]. symport: alpha-D-glucose, H+ [e]<=>[c], encoded by KLMA_80101.
- H+ [cytoplasm] + alpha-D-glucose [cytoplasm] → alpha-D-glucose [extracellular] + H+ [extracellular]. symport: alpha-D-glucose, H+ [e]<=>[c], encoded by KLMA_80101.
- alpha-D-glucose [extracellular] + H+ [extracellular] → H+ [cytoplasm] + alpha-D-glucose [cytoplasm]. symport: alpha-D-glucose, H+ [e]<=>[c], encoded by KLMA_10546.
- H+ [cytoplasm] + alpha-D-glucose [cytoplasm] → alpha-D-glucose [extracellular] + H+ [extracellular]. symport: alpha-D-glucose, H+ [e]<=>[c], encoded by KLMA_10546.
- alpha-D-glucose [extracellular] + H+ [extracellular] → H+ [cytoplasm] + alpha-D-glucose [cytoplasm]. symport: alpha-D-glucose, H+ [e]<=>[c], encoded by KLMA_10547.
- H+ [cytoplasm] + alpha-D-glucose [cytoplasm] → alpha-D-glucose [extracellular] + H+ [extracellular]. symport: alpha-D-glucose, H+ [e]<=>[c], encoded by KLMA_10547.
- alpha-D-glucose [extracellular] + H+ [extracellular] → H+ [cytoplasm] + alpha-D-glucose [cytoplasm]. symport: alpha-D-glucose, H+ [e]<=>[c], encoded by KLMA_50032.
- H+ [cytoplasm] + alpha-D-glucose [cytoplasm] → alpha-D-glucose [extracellular] + H+ [extracellular]. symport: alpha-D-glucose, H+ [e]<=>[c], encoded by KLMA_50032.
- alpha-D-glucose [extracellular] + H+ [extracellular] → H+ [cytoplasm] + alpha-D-glucose [cytoplasm]. symport: alpha-D-glucose, H+ [e]<=>[c], encoded by KLMA_80389.
- H+ [cytoplasm] + alpha-D-glucose [cytoplasm] → alpha-D-glucose [extracellular] + H+ [extracellular]. symport: alpha-D-glucose, H+ [e]<=>[c], encoded by KLMA_80389.
- alpha-D-glucose [extracellular] + H+ [extracellular] → H+ [cytoplasm] + alpha-D-glucose [cytoplasm]. symport: alpha-D-glucose, H+ [e]<=>[c], encoded by KLMA_70003.
- H+ [cytoplasm] + alpha-D-glucose [cytoplasm] → alpha-D-glucose [extracellular] + H+ [extracellular]. symport: alpha-D-glucose, H+ [e]<=>[c], encoded by KLMA_70003.
- alpha-D-glucose [extracellular] + H+ [extracellular] → H+ [cytoplasm] + alpha-D-glucose [cytoplasm]. symport: alpha-D-glucose, H+ [e]<=>[c], encoded by KLMA_80273.
- H+ [cytoplasm] + alpha-D-glucose [cytoplasm] → alpha-D-glucose [extracellular] + H+ [extracellular]. symport: alpha-D-glucose, H+ [e]<=>[c], encoded by KLMA_80273.
- alpha-D-glucose [extracellular] + H+ [extracellular] → H+ [cytoplasm] + alpha-D-glucose [cytoplasm]. symport: alpha-D-glucose, H+ [e]<=>[c], encoded by KLMA_50360.
- H+ [cytoplasm] + alpha-D-glucose [cytoplasm] → alpha-D-glucose [extracellular] + H+ [extracellular]. symport: alpha-D-glucose, H+ [e]<=>[c], encoded by KLMA_50360.
- alpha-D-glucose [extracellular] + H+ [extracellular] → H+ [cytoplasm] + alpha-D-glucose [cytoplasm]. symport: alpha-D-glucose, H+ [e]<=>[c], encoded by KLMA_50361.
- H+ [cytoplasm] + alpha-D-glucose [cytoplasm] → alpha-D-glucose [extracellular] + H+ [extracellular]. symport: alpha-D-glucose, H+ [e]<=>[c], encoded by KLMA_50361.
- alpha-D-glucose [extracellular] → alpha-D-glucose [cytoplasm]. diffusion: alpha-D-glucose [e]<=>[c], encoded by KLMA_50362.
- alpha-D-glucose [cytoplasm] → alpha-D-glucose [extracellular]. diffusion: alpha-D-glucose [e]<=>[c], encoded by KLMA_50362.
- alpha-D-glucose [extracellular] → alpha-D-glucose [cytoplasm]. diffusion: alpha-D-glucose [e]<=>[c], encoded by KLMA_20402.
- alpha-D-glucose [cytoplasm] → alpha-D-glucose [extracellular]. diffusion: alpha-D-glucose [e]<=>[c], encoded by KLMA_20402.
- alpha-D-glucose [extracellular] → alpha-D-glucose [cytoplasm]. diffusion: alpha-D-glucose [e]<=>[c], encoded by KLMA_20580.
- alpha-D-glucose [cytoplasm] → alpha-D-glucose [extracellular]. diffusion: alpha-D-glucose [e]<=>[c], encoded by KLMA_20580.
- alpha-D-glucose [extracellular] → alpha-D-glucose [cytoplasm]. diffusion: alpha-D-glucose [e]<=>[c], encoded by KLMA_70050.
- alpha-D-glucose [cytoplasm] → alpha-D-glucose [extracellular]. diffusion: alpha-D-glucose [e]<=>[c], encoded by KLMA_70050.
- alpha-D-glucose [extracellular] → alpha-D-glucose [cytoplasm]. diffusion: alpha-D-glucose [e]<=>[c], encoded by KLMA_20830.
- alpha-D-glucose [cytoplasm] → alpha-D-glucose [extracellular]. diffusion: alpha-D-glucose [e]<=>[c], encoded by KLMA_20830.
- alpha-D-glucose [extracellular] → alpha-D-glucose [cytoplasm]. diffusion: alpha-D-glucose [e]<=>[c], encoded by KLMA_30010.
- alpha-D-glucose [cytoplasm] → alpha-D-glucose [extracellular]. diffusion: alpha-D-glucose [e]<=>[c], encoded by KLMA_30010.
- alpha-D-glucose [extracellular] → alpha-D-glucose [cytoplasm]. diffusion: alpha-D-glucose [e]<=>[c], encoded by KLMA_30728.
- alpha-D-glucose [cytoplasm] → alpha-D-glucose [extracellular]. diffusion: alpha-D-glucose [e]<=>[c], encoded by KLMA_30728.
- alpha-D-glucose [extracellular] → alpha-D-glucose [cytoplasm]. diffusion: alpha-D-glucose [e]<=>[c], encoded by KLMA_80005.
- alpha-D-glucose [cytoplasm] → alpha-D-glucose [extracellular]. diffusion: alpha-D-glucose [e]<=>[c], encoded by KLMA_80005.
- alpha-D-glucose [extracellular] → alpha-D-glucose [cytoplasm]. diffusion: alpha-D-glucose [e]<=>[c], encoded by KLMA_20638.
- alpha-D-glucose [cytoplasm] → alpha-D-glucose [extracellular]. diffusion: alpha-D-glucose [e]<=>[c], encoded by KLMA_20638.
- alpha-D-glucose [extracellular] → alpha-D-glucose [cytoplasm]. diffusion: alpha-D-glucose [e]<=>[c], encoded by KLMA_50363.
- alpha-D-glucose [cytoplasm] → alpha-D-glucose [extracellular]. diffusion: alpha-D-glucose [e]<=>[c], encoded by KLMA_50363.
- alpha-D-glucose [extracellular] → alpha-D-glucose [cytoplasm]. diffusion: alpha-D-glucose [e]<=>[c], encoded by KLMA_10545.
- alpha-D-glucose [cytoplasm] → alpha-D-glucose [extracellular]. diffusion: alpha-D-glucose [e]<=>[c], encoded by KLMA_10545.
- alpha-D-glucose [extracellular] → alpha-D-glucose [cytoplasm]. diffusion: alpha-D-glucose [e]<=>[c], encoded by KLMA_50364.
- alpha-D-glucose [cytoplasm] → alpha-D-glucose [extracellular]. diffusion: alpha-D-glucose [e]<=>[c], encoded by KLMA_50364.
- alpha-D-glucose [extracellular] → alpha-D-glucose [cytoplasm]. diffusion: alpha-D-glucose [e]<=>[c], encoded by KLMA_60507.
- alpha-D-glucose [cytoplasm] → alpha-D-glucose [extracellular]. diffusion: alpha-D-glucose [e]<=>[c], encoded by KLMA_60507.
- alpha-D-glucose [extracellular] → alpha-D-glucose [cytoplasm]. diffusion: alpha-D-glucose [e]<=>[c], encoded by KLMA_30607.
- alpha-D-glucose [cytoplasm] → alpha-D-glucose [extracellular]. diffusion: alpha-D-glucose [e]<=>[c], encoded by KLMA_30607.